A KEGG organism pathway
Organism: Microbacterium sp. J1-1 (Prokaryotes > Bacteria > Actinomycetota > Microbacterium)
The steps and any description are KEGG's general ones. This genome's genes are matched to them by orthology.
Only part of this genome's gene assignments is listed here.

Interactions and regulation (reference wiring, genes placed by orthology)
- Orthophosphate is linked to pstC (relation type not given).
- 4-Amino-5-hydroxymethyl-2-methylpyrimidine/N-Formyl-4-amino-5-aminomethyl-2-methylpyrimidine is linked to LRQ07_13555 [thiY] (relation type not given).
- Spermidine/Putrescine is linked to LRQ07_16480 [potB] (relation type not given).
- Fe3+ is linked to LRQ07_17700 [afuB] (relation type not given).
- L-Cystine is linked to LRQ07_13435 [tcyA] (relation type not given).
- L-Valine/L-Leucine/L-Isoleucine is linked to the complex of LRQ07_15490 [livG] + LRQ07_14620 [livM] (relation type not given).
- Melibiose/Raffinose/Isomaltotriose is linked to LRQ07_17095 [msmE] (relation type not given).
- Chitobiose is linked to LRQ07_16595 [chiG] (relation type not given).
- D-Rhamnose is linked to the complex of LRQ07_16950 [rhaP] + rhaS (relation type not given).

Genes
- LRQ07_15490: branched-chain amino acid ABC transporter ATP-binding protein/permease [K01995]
- LRQ07_14620: branched-chain amino acid ABC transporter permease [K01998]
- LRQ07_17700: iron ABC transporter permease [K02011]
- pstC (LRQ07_12985): phosphate transport system permease protein [K02037]
- LRQ07_13435: amino acid ABC transporter substrate-binding protein [K02424]
- rbsD (LRQ07_15765): D-ribose pyranase [K06726; EC 5.4.99.62]
- ftsX (LRQ07_11680): cell division transport system permease protein [K09811]
- ftsE (LRQ07_11685): cell division transport system ATP-binding protein [K09812]
- LRQ07_17095: extracellular solute-binding protein [K10117]
- rhaS (LRQ07_16940): rhamnose transport system substrate-binding protein [K10559]
- LRQ07_16950: ABC transporter permease [K10560]
- LRQ07_16480: ABC transporter permease [K11071]
- LRQ07_13555: ABC transporter substrate-binding protein [K15598]
- LRQ07_16595: carbohydrate ABC transporter permease [K17246]

Name of this pathway: ABC transporters - Microbacterium sp. J1-1
KEGG pathway micj02010
Class: Environmental Information Processing > Membrane transport
